One subsystem of filtered-Reactions.tbl (DriesClose/Validation-PaRMMoSaHN), a genome-scale metabolic model of an organism or community that the file does not name: 19 reactions and 2 genes.

- CoA + 3-Oxoadipyl-CoA => Acetyl-CoA + Succinyl-CoA in the cytosol. Succinyl-CoA:acetyl-CoA C-acyltransferase (EC 2.3.1.9, 2.3.1.16), encoded by EABAIN_08110 or EABAIN_09725.
- Acetyl-CoA + Propionyl-CoA <=> CoA + 2-Methylacetoacetyl-CoA in the cytosol. acetyl-CoA:propanoyl-CoA 2-C-acetyltransferase (EC 2.3.1.9, 2.3.1.16), encoded by EABAIN_08110 or EABAIN_09725.
- Acetyl-CoA + Butyryl-CoA <=> CoA + 3-Oxohexanoyl-CoA in the cytosol. butanoyl-CoA:acetyl-CoA C-butanoyltransferase (EC 2.3.1.9, 2.3.1.16), encoded by EABAIN_08110 or EABAIN_09725.
- Acetyl-CoA + Octanoyl-CoA <=> CoA + 3-Oxodecanoyl-CoA in the cytosol. Octanoyl-CoA:acetyl-CoA C-acyltransferase (EC 2.3.1.9, 2.3.1.16), encoded by EABAIN_08110 or EABAIN_09725.
- Acetyl-CoA + Myristoyl-CoA <=> CoA + 3-Oxopalmitoyl-CoA in the cytosol. myristoyl-CoA:acetylCoA C-myristoyltransferase (EC 2.3.1.9, 2.3.1.16), encoded by EABAIN_08110 or EABAIN_09725.
- Acetyl-CoA + Decanoyl-CoA <=> CoA + 3-Oxododecanoyl-CoA in the cytosol. Decanoyl-CoA:acetyl-CoA C-acyltransferase (EC 2.3.1.9, 2.3.1.16), encoded by EABAIN_08110 or EABAIN_09725.
- Acetyl-CoA + Hexanoyl-CoA <=> CoA + 3-Oxooctanoyl-CoA in the cytosol. Hexanoyl-CoA:acetyl-CoA C-acyltransferase (EC 2.3.1.9, 2.3.1.16), encoded by EABAIN_08110 or EABAIN_09725.
- CoA + Benzoyl acetyl-CoA <=> H+ + Acetyl-CoA + Benzoyl-CoA in the cytosol. rxn03796 (EC 2.3.1.9, 2.3.1.16), encoded by EABAIN_08110 or EABAIN_09725.
- Acetyl-CoA + Acyl-CoA <=> CoA + 3-Oxoacyl-CoA in the cytosol. Acyl-CoA:acetyl-CoA C-acyltransferase (EC 2.3.1.9, 2.3.1.16), encoded by EABAIN_08110 or EABAIN_09725.
- Acetyl-CoA + Lauroyl-CoA <=> CoA + 3-Oxotetradecanoyl-CoA in the cytosol. Lauroyl-CoA:acetyl-CoA C-acyltransferase (EC 2.3.1.9, 2.3.1.16), encoded by EABAIN_08110 or EABAIN_09725.
- Acetyl-CoA + OPC6-CoA <=> CoA + 3-Oxo-OPC8-CoA in the cytosol. rxn07681 (EC 2.3.1.9, 2.3.1.16), encoded by EABAIN_08110 or EABAIN_09725.
- Acetyl-CoA + OPC4-CoA <=> CoA + 3-Oxo-OPC6-CoA in the cytosol. rxn07685 (EC 2.3.1.9, 2.3.1.16), encoded by EABAIN_08110 or EABAIN_09725.
- Acetyl-CoA + (+)-7-Isojasmonic acid CoA <=> CoA + 3-Oxo-OPC4-CoA in the cytosol. rxn07689 (EC 2.3.1.9, 2.3.1.16), encoded by EABAIN_08110 or EABAIN_09725.
- Acetyl-CoA + (4Z,7Z,10Z,13Z,16Z,19Z)-Docosahexaenoyl-CoA <=> CoA + (6Z,9Z,12Z,15Z,18Z,21Z)-3-Oxotetracosahexa-6,9,12,15,18,21-enoyl-CoA in the cytosol. rxn07727 (EC 2.3.1.9, 2.3.1.16), encoded by EABAIN_08110 or EABAIN_09725.
- Acetyl-CoA + (4Z,7Z,10Z,13Z,16Z)-Docosapentaenoyl-CoA <=> CoA + (6Z,9Z,12Z,15Z,18Z)-3-Oxotetracosapenta-6,9,12,15,18-enoyl-CoA in the cytosol. rxn07743 (EC 2.3.1.9, 2.3.1.16), encoded by EABAIN_08110 or EABAIN_09725.
- CoA + 7-Methyl-3-oxo-6-octenoyl-CoA <=> Acetyl-CoA + 5-Methylhex-4-enoyl-CoA in the cytosol. 7-methyl-3-oxo-6-octenoyl-CoA:acetyl-CoA C-acyltransferase (EC 2.3.1.9, 2.3.1.16), encoded by EABAIN_08110 or EABAIN_09725.
- CoA + 5-Methyl-3-oxo-4-hexenoyl-CoA <=> H+ + Acetyl-CoA + Dimethylacryloyl-CoA in the cytosol. 3-methylcrotonyl-CoA:acetyl-CoA C-acyltransferase (EC 2.3.1.9, 2.3.1.16), encoded by EABAIN_08110 or EABAIN_09725.
- CoA + 3alpha,7alpha-Dihydroxy-5beta-24-oxocholestanoyl-CoA => Propionyl-CoA + Chenodeoxyglycocholoyl-CoA in the cytosol. acetyl-CoA C-acyltransferase, putative / 3-ketoacyl-CoA thiolase, putative (EC 2.3.1.9, 2.3.1.16), encoded by EABAIN_08110 or EABAIN_09725.
- CoA + 3-Oxostearoyl-CoA => H+ + Acetyl-CoA + Palmitoyl-CoA in the cytosol. 3-ketoacyl-CoA thiolase (EC 2.3.1.9, 2.3.1.16), encoded by EABAIN_08110 or EABAIN_09725.

Subsystem: fatty acid beta-oxidation VI (peroxisome)